One subsystem of SRR9275004.asm1 (Gibbons-Lab/2021_microbiome_course_data), a genome-scale metabolic model of an organism or community that the file does not name: 165 reactions and 106 genes.
The model file names no subsystems; reactions are grouped by the subsystem or pathway that their identifiers have in BiGG, VMH, KEGG or MetaCyc, so a group may be only a fragment of its pathway.

1. 2 Phosphoglycolate transport inout via proton symport
   2-Phosphoglycolate [extracellular space] + H+ [extracellular space] ⇌ 2-Phosphoglycolate [cytosol] + H+ [cytosol]

2. 3 methylbutanoic acid transport H symport
   3 methylbutanoic acid [cytosol] + H+ [cytosol] ⇌ 3 methylbutanoic acid [extracellular space] + H+ [extracellular space]

3. MNXR68734
   4-Hydroxy-benzyl alcohol [extracellular space] ⇌ 4-Hydroxy-benzyl alcohol [cytosol]

4. Trans-4-Hydroxy-L-proline transport (transport mechanism unknown - evidence from biolog data)
   Trans 4 Hydroxy L proline [extracellular space] ⇌ Trans 4 Hydroxy L proline [cytosol]

5. Acetoacetate transport (transport mechanism unknown - evidence from biolog data)
   Acetoacetate [extracellular space] ⇌ Acetoacetate [cytosol]

6. N-Acetyl-D-glucosamine transport via PEP:Pyr PTS
   N-Acetyl-D-glucosamine [extracellular space] + Phosphoenolpyruvate [cytosol] → N-Acetyl-D-glucosamine 6-phosphate [cytosol] + Pyruvate [cytosol]
   Genes: k141_33_70 or k141_71_103 or (k141_33_70 and k141_71_103)

7. Galactose transport via PTS
   D-Galactose [extracellular space] + Phosphoenolpyruvate [cytosol] ⇌ D-Galactose 6-phosphate [cytosol] + Pyruvate [cytosol]
   Genes: k141_33_70

8. L-alanine transport via ABC system
   L-Alanine [extracellular space] + ATP [cytosol] + H2O [cytosol] → ADP [cytosol] + L-Alanine [cytosol] + H+ [cytosol] + Phosphate [cytosol]
   Genes: k141_15_105 or k141_15_51 or k141_29_34 or (k141_71_11 and k141_71_12 and k141_71_13 and k141_71_14)

9. ARBT6Pt
   Arbutin 6-phosphate [extracellular space] ⇌ Arbutin 6-phosphate [cytosol]

10. Arbutin transport via PEPPyr PTS
   Arbutin [extracellular space] + Phosphoenolpyruvate [cytosol] → Arbutin 6-phosphate [cytosol] + Pyruvate [cytosol]
   Genes: k141_33_70 or (k141_33_70 and k141_71_103)

11. L-arabinose transport via ABC system, EC 3.6.3.17
   L-Arabinose [extracellular space] + ATP [cytosol] + H2O [cytosol] → ADP [cytosol] + L-Arabinose [cytosol] + H+ [cytosol] + Phosphate [cytosol]
   Genes: k141_51_11 or (k141_29_41 and k141_29_46 and k141_40_36)

12. L-arabinose transport via proton symport
   L-Arabinose [extracellular space] + H+ [extracellular space] → L-Arabinose [cytosol] + H+ [cytosol]
   Genes: k141_40_36 or k141_71_104

13. L-ascorbate transport via PEP:Pyr PTS
   L-Ascorbate [extracellular space] + Phosphoenolpyruvate [cytosol] → L-ascorbate-6-phosphate [cytosol] + Pyruvate [cytosol]
   Genes: k141_33_70

14. Arsenite transport via diffusion (extracellular to cytoplasm)
   Arsenite [cytosol] ⇌ Arsenite [extracellular space]

15. L-aspartate transport via ABC system, EC 3.6.3.21
   L-Aspartate [extracellular space] + ATP [cytosol] + H2O [cytosol] → ADP [cytosol] + L-Aspartate [cytosol] + H+ [cytosol] + Phosphate [cytosol]
   Genes: k141_15_105 or k141_15_51 or k141_29_34 or (k141_15_105 and k141_15_51)

16. Beta Alanine transport in via proton symport
   Beta-Alanine [extracellular space] + H+ [extracellular space] → Beta-Alanine [cytosol] + H+ [cytosol]
   Genes: k141_14_40

17. Biotin ABC transporter
   ATP [cytosol] + Biotin [extracellular space] + H2O [cytosol] → ADP [cytosol] + Biotin [cytosol] + H+ [cytosol] + Phosphate [cytosol]
   Genes: k141_15_73

18. Benzaldehyde transport
   Benzaldehyde [cytosol] ⇌ Benzaldehyde [extracellular space]

19. Calcium efflux  via ABC system, EC 3.6.3.8
   ATP [cytosol] + Calcium [cytosol] + H2O [cytosol] → ADP [cytosol] + Calcium [extracellular space] + H+ [cytosol] + Phosphate [cytosol]
   Genes: k141_7_1

20. Cadmium transport out via ABC system, EC 3.6.3.3, 3.6.3.46
   ATP [cytosol] + Cadmium [cytosol] + H2O [cytosol] → ADP [cytosol] + Cadmium [extracellular space] + H+ [cytosol] + Phosphate [cytosol]
   Genes: k141_20_4

21. Cellobiose transport via ATP transporter
   ATP [cytosol] + Cellobiose [extracellular space] + H2O [cytosol] → ADP [cytosol] + Cellobiose [cytosol] + H+ [cytosol] + Phosphate [cytosol]
   Genes: k141_26_71 and k141_32_5 and k141_66_67

22. Choline transport via ABC system
   ATP [cytosol] + Choline [extracellular space] + H2O [cytosol] → ADP [cytosol] + Choline [cytosol] + H+ [cytosol] + Phosphate [cytosol]
   Genes: k141_66_33 or k141_71_59 or (k141_0_16 and k141_14_58 and k141_40_59)

23. Choline sulfate transport in via ABC system
   ATP [cytosol] + Choline sulfate [extracellular space] + H2O [cytosol] → ADP [cytosol] + Choline sulfate [cytosol] + H+ [cytosol] + Phosphate [cytosol]
   Genes: k141_71_59

24. COAt
   CoA [extracellular space] ⇌ CoA [cytosol]

25. L-carnitine transport via ABC system
   ATP [cytosol] + L-Carnitine [extracellular space] + H2O [cytosol] → ADP [cytosol] + L-Carnitine [cytosol] + H+ [cytosol] + Phosphate [cytosol]
   Genes: k141_71_59

26. L-cysteine transport via ABC system, EC 3.6.3.21
   ATP [cytosol] + L-Cysteine [extracellular space] + H2O [cytosol] → ADP [cytosol] + L-Cysteine [cytosol] + H+ [cytosol] + Phosphate [cytosol]
   Genes: k141_15_105 or k141_15_51 or k141_29_34 or (k141_15_105 and k141_15_107)

27. D-alanine transport via proton symport
   D-Alanine [extracellular space] + H+ [extracellular space] → D-Alanine [cytosol] + H+ [cytosol]
   Genes: k141_40_6

28. Dextrin transport in via proton symport
   Dextrin [extracellular space] + H+ [extracellular space] → Dextrin [cytosol] + H+ [cytosol]

29. Diacetyl diffusion
   Diacetyl [cytosol] ⇌ Diacetyl [extracellular space]

30. Dipeptide transport via ABC system  ala asp
   Ala L asp L [extracellular space] + ATP [cytosol] + H2O [cytosol] → ADP [cytosol] + Ala L asp L [cytosol] + H+ [cytosol] + Phosphate [cytosol]
   Genes: k141_26_111 and k141_26_73 and k141_26_74

31. Dipeptide transport via ABC system  gly glu
   ATP [cytosol] + Gly glu L [extracellular space] + H2O [cytosol] → ADP [cytosol] + Gly glu L [cytosol] + H+ [cytosol] + Phosphate [cytosol]
   Genes: k141_26_111 and k141_26_73 and k141_26_74

32. Dipeptide transport via ABC system  met ala
   ATP [cytosol] + H2O [cytosol] + Met L ala L C8H16N2O3S [extracellular space] → ADP [cytosol] + H+ [cytosol] + Met L ala L C8H16N2O3S [cytosol] + Phosphate [cytosol]
   Genes: k141_26_111 and k141_26_73 and k141_26_74

33. Dipeptide transport via ABC system  gly asp
   ATP [cytosol] + Gly asp L [extracellular space] + H2O [cytosol] → ADP [cytosol] + Gly asp L [cytosol] + H+ [cytosol] + Phosphate [cytosol]
   Genes: k141_26_111 and k141_26_73 and k141_26_74

34. Dipeptide transport via ABC system  gly pro L
   ATP [cytosol] + Gly pro L C7H12N2O3 [extracellular space] + H2O [cytosol] → ADP [cytosol] + Gly pro L C7H12N2O3 [cytosol] + H+ [cytosol] + Phosphate [cytosol]
   Genes: k141_26_111 and k141_26_73 and k141_26_74

35. Dipeptide transport via ABC system  cgly
   ATP [cytosol] + Cys Gly [extracellular space] + H2O [cytosol] → ADP [cytosol] + Cys Gly [cytosol] + H+ [cytosol] + Phosphate [cytosol]
   Genes: k141_26_111 and k141_26_73 and k141_26_74

36. Dipeptide transport via ABC system  ala glu
   Ala L glu L [extracellular space] + ATP [cytosol] + H2O [cytosol] → ADP [cytosol] + Ala L glu L [cytosol] + H+ [cytosol] + Phosphate [cytosol]
   Genes: k141_26_111 and k141_26_73 and k141_26_74

37. Dipeptide transport via ABC system  gly asn
   ATP [cytosol] + Gly asn L [extracellular space] + H2O [cytosol] → ADP [cytosol] + Gly asn L [cytosol] + H+ [cytosol] + Phosphate [cytosol]
   Genes: k141_26_111 and k141_26_73 and k141_26_74

38. 5-Deoxy-D-ribose transport by diffusion
   5'-deoxyribose [cytosol] → 5'-deoxyribose [extracellular space]

39. D-serine transport via proton symport
   H+ [extracellular space] + D-Serine [extracellular space] → H+ [cytosol] + D-Serine [cytosol]
   Genes: k141_40_6

40. 1-deoxy-d-xyluose transport
   1-deoxy-D-xylulose [extracellular space] ⇌ 1-deoxy-D-xylulose [periplasm]

41. Iron (II) transport via ABC system
   ATP [cytosol] + Fe2+ [extracellular space] + H2O [cytosol] → ADP [cytosol] + Fe2+ [cytosol] + H+ [cytosol] + Phosphate [cytosol]
   Genes: k141_28_80 or k141_66_33 or k141_66_78 or k141_73_25

42. Iron (III) transport via ABC system, EC 3.6.3.30
   ATP [cytosol] + Iron (Fe3+) [extracellular space] + H2O [cytosol] → ADP [cytosol] + Iron (Fe3+) [cytosol] + H+ [cytosol] + Phosphate [cytosol]
   Genes: k141_15_79 or k141_28_39 or k141_28_80 or k141_32_1 or k141_40_59 or k141_84_9

43. Ferric iron uptake, plasma membrane
   Iron (Fe3+) [extracellular space] ⇌ Iron (Fe3+) [cytosol]
   Genes: k141_33_113

44. Iron  III  dicitrate transport via ABC system
   ATP [cytosol] + 2 Citrate [extracellular space] + Iron (Fe3+) [extracellular space] + H2O [cytosol] → ADP [cytosol] + 2 Citrate [cytosol] + Iron (Fe3+) [cytosol] + H+ [cytosol] + Phosphate [cytosol]
   Genes: k141_15_95 or k141_28_39 or k141_71_47

45. D-fructose transport via PEP:Pyr PTS
   D-Fructose [extracellular space] + Phosphoenolpyruvate [cytosol] → D-Fructose 1-phosphate [cytosol] + Pyruvate [cytosol]
   Genes: k141_33_70

46. D-fructose transport in via proton symport (periplasm)
   D-Fructose [periplasm] + H+ [periplasm] → D-Fructose [cytosol] + H+ [cytosol]
   Genes: k141_71_104

47. Galactitol transport via PEP:Pyr PTS
   Galactitol [extracellular space] + Phosphoenolpyruvate [cytosol] → Galactitol 1-phosphate [cytosol] + Pyruvate [cytosol]
   Genes: k141_33_70

48. D-galactose transport via ABC system, EC 3.6.3.17
   ATP [cytosol] + D-Galactose [extracellular space] + H2O [cytosol] → ADP [cytosol] + D-Galactose [cytosol] + H+ [cytosol] + Phosphate [cytosol]
   Genes: k141_15_63 or k141_71_96

49. D galactose transport in via proton symport
   D-Galactose [extracellular space] + H+ [extracellular space] → D-Galactose [cytosol] + H+ [cytosol]
   Genes: k141_26_122 or k141_28_19 or k141_71_104

50. D-glucosamine transport via PEP:Pyr PTS
   D-Glucosamine [extracellular space] + Phosphoenolpyruvate [cytosol] → D-Glucosamine 6-phosphate [cytosol] + Pyruvate [cytosol]
   Genes: k141_33_70 or k141_71_103

51. D-glucose transport via ABC system, EC 3.6.3.17
   ATP [cytosol] + D-Glucose [extracellular space] + H2O [cytosol] → ADP [cytosol] + D-Glucose [cytosol] + H+ [cytosol] + Phosphate [cytosol]
   Genes: k141_71_96 or (k141_33_83 and k141_40_37) or (k141_33_83 and k141_7_6) or (k141_40_37 and k141_51_11 and k141_71_29 and k141_7_6)

52. D-glucose transport via PEP:Pyr PTS
   D-Glucose [extracellular space] + Phosphoenolpyruvate [cytosol] → D-Glucose 6-phosphate [cytosol] + Pyruvate [cytosol]
   Genes: k141_33_70 or k141_71_103 or (k141_33_70 and k141_71_103)

53. L-glutamine transport via ABC system, EC 3.6.3.21
   ATP [cytosol] + L-Glutamine [extracellular space] + H2O [cytosol] → ADP [cytosol] + L-Glutamine [cytosol] + H+ [cytosol] + Phosphate [cytosol]
   Genes: k141_15_105 or k141_15_51 or k141_28_179 or k141_29_34 or (k141_15_106 and k141_29_34) or (k141_15_51 and k141_29_33) or (k141_15_52 and k141_28_179) or (k141_15_105 and k141_15_106 and k141_15_107 and k141_15_108) or (k141_15_105 and k141_15_51 and k141_15_52 and k141_15_53)

54. Glucan transport via ATP transporter
   ATP [cytosol] + Beta-1,3/1,4-glucan (Barley, n=6, Glc beta1->3,4 Glc) [extracellular space] + H2O [cytosol] → ADP [cytosol] + Beta-1,3/1,4-glucan (Barley, n=6, Glc beta1->3,4 Glc) [cytosol] + H+ [cytosol] + Phosphate [cytosol]

55. Glucan transport via ATP transporter
   ATP [cytosol] + Beta-1,3/1,4-glucan (Barley, n=4, Glc beta1->3,4 Glc) [extracellular space] + H2O [cytosol] → ADP [cytosol] + Beta-1,3/1,4-glucan (Barley, n=4, Glc beta1->3,4 Glc) [cytosol] + H+ [cytosol] + Phosphate [cytosol]

56. L-glutamate transport via ABC system, EC 3.6.3.21
   ATP [cytosol] + L-Glutamate [extracellular space] + H2O [cytosol] → ADP [cytosol] + L-Glutamate [cytosol] + H+ [cytosol] + Phosphate [cytosol]
   Genes: k141_15_105 or k141_15_51 or k141_29_34 or (k141_15_105 and k141_15_51) or (k141_15_51 and k141_29_33)

57. Glycine betaine transport via ABC system
   ATP [cytosol] + Glycine betaine [extracellular space] + H2O [cytosol] → ADP [cytosol] + Glycine betaine [cytosol] + H+ [cytosol] + Phosphate [cytosol]
   Genes: k141_66_33 or k141_71_59 or (k141_0_16 and k141_14_58 and k141_40_59)

58. Sn-Glycerol 3-phosphate transport via ABC system, EC 3.6.3.20
   ATP [cytosol] + Glycerol 3-phosphate [extracellular space] + H2O [cytosol] → ADP [cytosol] + Glycerol 3-phosphate [cytosol] + H+ [cytosol] + Phosphate [cytosol]
   Genes: (k141_40_37 and k141_62_8) or (k141_40_37 and k141_71_29 and k141_7_6)

59. Glycine transport via ABC system
   ATP [cytosol] + Glycine [periplasm] + H2O [cytosol] → ADP [cytosol] + Glycine [cytosol] + H+ [cytosol] + Phosphate [cytosol]
   Genes: (k141_15_106 and k141_15_51 and k141_15_53) or (k141_71_11 and k141_71_12 and k141_71_13 and k141_71_14)

60. Glutathione transport
   ATP [cytosol] + Reduced glutathione [extracellular space] + H2O [cytosol] → ADP [cytosol] + Reduced glutathione [cytosol] + H+ [cytosol] + Phosphate [cytosol]
   Genes: k141_26_111 or (k141_15_105 and k141_15_107) or (k141_15_105 and k141_15_51) or (k141_26_111 and k141_26_72) or (k141_26_111 and k141_26_73) or (k141_26_111 and k141_26_72 and k141_26_73) or (k141_26_111 and k141_29_50 and k141_29_51)

61. H2s transport (diffusion)
   Hydrogen sulfide [cytosol] ⇌ Hydrogen sulfide [extracellular space]
   Genes: none (spontaneous)

62. Hexanesulfonate transport via ABC system
   ATP [cytosol] + H2O [cytosol] + Hexanesulfonate [extracellular space] → ADP [cytosol] + H+ [cytosol] + Hexanesulfonate [cytosol] + Phosphate [cytosol]
   Genes: k141_45_9

63. L-histidine transport via ABC system, EC 3.6.3.21
   ATP [cytosol] + H2O [cytosol] + L-Histidine [extracellular space] → ADP [cytosol] + H+ [cytosol] + L-Histidine [cytosol] + Phosphate [cytosol]
   Genes: k141_15_105 or k141_15_51 or k141_29_34

64. L histidine reversible transport via proton symport
   H+ [extracellular space] + L-Histidine [extracellular space] → H+ [cytosol] + L-Histidine [cytosol]
   Genes: k141_14_40

65. Hydroxymethl pyrimidine phosphate ABC transport
   4-Amino-5-hydroxymethyl-2-methylpyrimidine [extracellular space] + ATP [cytosol] + H2O [cytosol] → 4-Amino-5-hydroxymethyl-2-methylpyrimidine [cytosol] + ADP [cytosol] + H+ [cytosol] + Phosphate [cytosol]
   Genes: k141_28_112

66. Indoleacetaldehyde transport  extracellular
   Indole 3 acetaldehyde [cytosol] ⇌ Indole 3 acetaldehyde [extracellular space]

67. L-isoleucine transport via ABC system
   ATP [cytosol] + H2O [cytosol] + L-Isoleucine [extracellular space] → ADP [cytosol] + H+ [cytosol] + L-Isoleucine [cytosol] + Phosphate [cytosol]
   Genes: k141_15_105 or k141_15_51 or k141_29_34 or (k141_71_11 and k141_71_12 and k141_71_13 and k141_71_14)

68. L isoleucine reversible transport via proton symport
   H+ [extracellular space] + L-Isoleucine [extracellular space] → H+ [cytosol] + L-Isoleucine [cytosol]
   Genes: k141_19_48 or k141_71_67 or (k141_71_67 and k141_71_68)

69. Myo-Inositol transport (transport mechanism unknown - evidence from biolog data)
   Myo-Inositol [extracellular space] ⇌ Myo-Inositol [cytosol]

70. Inositol transport in via ABC transport
   ATP [cytosol] + H2O [cytosol] + Myo-Inositol [extracellular space] → ADP [cytosol] + H+ [cytosol] + Myo-Inositol [cytosol] + Phosphate [cytosol]
   Genes: k141_7_6

71. Inositol transport in via proton symport
   H+ [extracellular space] + Myo-Inositol [extracellular space] → H+ [cytosol] + Myo-Inositol [cytosol]
   Genes: k141_26_81 or k141_71_104

72. Lactose transport via ABC system (import)
   ATP [cytosol] + H2O [cytosol] + Lactose [extracellular space] → ADP [cytosol] + H+ [cytosol] + Lactose [cytosol] + Phosphate [cytosol]
   Genes: (k141_29_41 and k141_62_8) or (k141_33_83 and k141_40_37)

73. Cysteate transport via ABC system
   L-Cysteate [extracellular space] + ATP [cytosol] + H2O [cytosol] → L-Cysteate [cytosol] + ADP [cytosol] + H+ [cytosol] + Phosphate [cytosol]
   Genes: k141_45_9

74. L-leucine transport via ABC system
   ATP [cytosol] + H2O [cytosol] + L-Leucine [extracellular space] → ADP [cytosol] + H+ [cytosol] + L-Leucine [cytosol] + Phosphate [cytosol]
   Genes: k141_15_105 or k141_15_51 or k141_29_34 or (k141_71_11 and k141_71_12 and k141_71_13 and k141_71_14)

75. L-leucine transport in via sodium symport
   L-Leucine [periplasm] + Sodium [periplasm] ⇌ L-Leucine [cytosol] + Sodium [cytosol]
   Genes: k141_19_48

76. L leucine reversible transport via proton symport
   H+ [extracellular space] + L-Leucine [extracellular space] → H+ [cytosol] + L-Leucine [cytosol]
   Genes: k141_19_48 or k141_29_66 or k141_71_67 or (k141_71_67 and k141_71_68)

77. Lipoate transport via proton symport
   H+ [extracellular space] + Lipoate [extracellular space] → H+ [cytosol] + Lipoate [cytosol]
   Genes: k141_70_13

78. Laminoribiose transport via ABC-transporter
   ATP [cytosol] + H2O [cytosol] + Laminaribiose [extracellular space] → ADP [cytosol] + H+ [cytosol] + Laminaribiose [cytosol] + Phosphate [cytosol]
   Genes: k141_71_96

79. MALTHPabc
   ATP [cytosol] + H2O [cytosol] + Maltoheptaose [extracellular space] → ADP [cytosol] + H+ [cytosol] + Maltoheptaose [cytosol] + Phosphate [cytosol]
   Genes: k141_33_83 and k141_7_6

80. Maltohexaose transport via ABC system
   ATP [cytosol] + H2O [cytosol] + Maltohexaose [extracellular space] → ADP [cytosol] + H+ [cytosol] + Maltohexaose [cytosol] + Phosphate [cytosol]
   Genes: k141_29_46 and k141_40_36 and k141_40_37 and k141_7_6

81. Maltotriose transport via ABC system, EC 3.6.3
   ATP [cytosol] + H2O [cytosol] + Maltotriose [extracellular space] → ADP [cytosol] + H+ [cytosol] + Maltotriose [cytosol] + Phosphate [cytosol]
   Genes: k141_40_37 or k141_71_96 or (k141_29_46 and k141_40_36 and k141_40_37 and k141_7_6)

82. Maltose transport via ABC system, EC 3.6.3.19
   ATP [cytosol] + H2O [cytosol] + Maltose [extracellular space] → ADP [cytosol] + H+ [cytosol] + Maltose [cytosol] + Phosphate [cytosol]
   Genes: k141_40_37 or k141_71_96 or k141_7_6 or (k141_33_83 and k141_40_37) or (k141_33_83 and k141_7_6) or (k141_40_36 and k141_40_37) or (k141_4_13 and k141_71_29) or (k141_29_46 and k141_40_36 and k141_40_37) or (k141_40_37 and k141_51_11 and k141_71_29 and k141_7_6)

83. Maltose transport via PEP:Pyr PTS
   Maltose [extracellular space] + Phosphoenolpyruvate [cytosol] → Maltose 6'-phosphate [cytosol] + Pyruvate [cytosol]
   Genes: k141_33_70 or k141_71_103

84. D-Malate transport (transport mechanism unknown - evidence from biolog data)
   D-Malate [extracellular space] ⇌ D-Malate [cytosol]

85. Mannobiose transport via ABC transporter
   ATP [cytosol] + H2O [cytosol] + Mannobiose (beta-1,4) [extracellular space] → ADP [cytosol] + H+ [cytosol] + Mannobiose (beta-1,4) [cytosol] + Phosphate [cytosol]
   Genes: k141_26_71 and k141_32_5 and k141_66_67

86. Mannotriose transport via ABC transporter
   ATP [cytosol] + H2O [cytosol] + Mannotriose (beta-1,4) [extracellular space] → ADP [cytosol] + H+ [cytosol] + Mannotriose (beta-1,4) [cytosol] + Phosphate [cytosol]
   Genes: k141_26_71 and k141_32_5 and k141_66_67

87. D-mannose transport via PEP:Pyr PTS
   D-Mannose [extracellular space] + Phosphoenolpyruvate [cytosol] → D-Mannose 6-phosphate [cytosol] + Pyruvate [cytosol]
   Genes: k141_33_70

88. Melibiose transport via ABC system (import)
   ATP [cytosol] + H2O [cytosol] + Melibiose [extracellular space] → ADP [cytosol] + H+ [cytosol] + Melibiose [cytosol] + Phosphate [cytosol]
   Genes: k141_71_96

89. D-methionine transport via ABC system
   ATP [cytosol] + H2O [cytosol] + D-Methionine [extracellular space] → ADP [cytosol] + H+ [cytosol] + D-Methionine [cytosol] + Phosphate [cytosol]
   Genes: k141_0_17 or (k141_0_16 and k141_0_17) or (k141_0_17 and k141_63_6) or (k141_0_16 and k141_0_17 and k141_0_18) or (k141_15_105 and k141_15_51 and k141_29_33)

90. L-Methionine S-oxide transport via ABC system
   ATP [cytosol] + H2O [cytosol] + L-Methionine Sulfoxide [extracellular space] → ADP [cytosol] + H+ [cytosol] + L-Methionine Sulfoxide [cytosol] + Phosphate [cytosol]
   Genes: k141_0_16 or (k141_0_16 and k141_0_18)

91. L-Methionine R-oxide transport via ABC system
   ATP [cytosol] + H2O [cytosol] + L-methionine-R-sulfoxide [extracellular space] → ADP [cytosol] + H+ [cytosol] + L-methionine-R-sulfoxide [cytosol] + Phosphate [cytosol]
   Genes: k141_0_16 or (k141_0_16 and k141_0_18)

92. L methionine R oxide transport via ABC system
   ATP [cytosol] + H2O [cytosol] + L methionine R oxide [extracellular space] → ADP [cytosol] + H+ [cytosol] + L methionine R oxide [cytosol] + Phosphate [cytosol]
   Genes: k141_0_17 or (k141_15_105 and k141_15_51 and k141_29_33)

93. L methionine S oxide transport via ABC system
   ATP [cytosol] + H2O [cytosol] + L Methionine S oxide [extracellular space] → ADP [cytosol] + H+ [cytosol] + L Methionine S oxide [cytosol] + Phosphate [cytosol]
   Genes: k141_0_17 or (k141_15_105 and k141_15_51 and k141_29_33)

94. L-methionine transport via ABC system
   ATP [cytosol] + H2O [cytosol] + L-Methionine [extracellular space] → ADP [cytosol] + H+ [cytosol] + L-Methionine [cytosol] + Phosphate [cytosol]
   Genes: k141_0_16 or k141_0_17 or k141_15_105 or k141_15_51 or k141_29_34 or (k141_0_16 and k141_0_17) or (k141_0_16 and k141_0_17 and k141_0_18) or (k141_15_105 and k141_15_51 and k141_29_33)

95. Mannitol transport via PEP:Pyr PTS
   D-Mannitol [extracellular space] + Phosphoenolpyruvate [cytosol] → D-Mannitol 1-phosphate [cytosol] + Pyruvate [cytosol]
   Genes: k141_33_70

96. Methanesulfonate transport via ABC system
   ATP [cytosol] + H2O [cytosol] + Methanesulfonate [extracellular space] → ADP [cytosol] + H+ [cytosol] + Methanesulfonate [cytosol] + Phosphate [cytosol]
   Genes: k141_45_9

97. Nickel transport via ABC system, EC 3.6.3.24
   ATP [cytosol] + H2O [cytosol] + Nickel [extracellular space] → ADP [cytosol] + H+ [cytosol] + Nickel [cytosol] + Phosphate [cytosol]
   Genes: k141_0_17 or k141_26_113 or (k141_26_113 and k141_26_72)

98. OXAt_1
   Oxalate [extracellular space] ⇌ Oxalate [cytosol]

99. L phenylalanine reversible transport via proton symport
   H+ [extracellular space] + L-Phenylalanine [extracellular space] → H+ [cytosol] + L-Phenylalanine [cytosol]
   Genes: k141_40_6 or k141_71_175 or (k141_40_6 and k141_71_175)

100. Phosphate transport via ABC system, EC 3.6.3.27
   ATP [cytosol] + H2O [cytosol] + Phosphate [extracellular space] → ADP [cytosol] + H+ [cytosol] + 2 Phosphate [cytosol]
   Genes: k141_63_5 or k141_63_6 or k141_63_7 or (k141_63_5 and k141_63_6) or (k141_63_5 and k141_63_7) or (k141_63_5 and k141_63_6 and k141_63_7) or (k141_63_5 and k141_63_6 and k141_63_8) or (k141_63_5 and k141_63_6 and k141_63_7 and k141_63_8)

101. Propanoyl phosphate transport (transport mechanism unknown - evidence from biolog data)
   Propanoyl phosphate [extracellular space] ⇌ Propanoyl phosphate [cytosol]

102. Diphosphate transport in via ABC system
   ATP [cytosol] + H2O [cytosol] + Diphosphate [extracellular space] → ADP [cytosol] + H+ [cytosol] + Phosphate [cytosol] + Diphosphate [cytosol]
   Genes: k141_63_5

103. Diphosphate transporter,
   H+ [extracellular space] + Diphosphate [extracellular space] → H+ [cytosol] + Diphosphate [cytosol]
   Genes: k141_66_28

104. Tripeptide Opp3 transport
   ATP [cytosol] + H2O [cytosol] + Proline-histidine-glutamine tripeptide [extracellular space] → ADP [cytosol] + H+ [cytosol] + Phosphate [cytosol] + Proline-histidine-glutamine tripeptide [cytosol]
   Genes: k141_26_111 and k141_26_71 and k141_26_73

105. L-proline transport via ABC system
   ATP [cytosol] + H2O [cytosol] + L-Proline [extracellular space] → ADP [cytosol] + H+ [cytosol] + Phosphate [cytosol] + L-Proline [cytosol]
   Genes: k141_15_105 or k141_15_51 or k141_29_34 or k141_66_33

106. Putrescine transport via ABC system, EC 3.6.3.31
   ATP [cytosol] + H2O [cytosol] + Putrescine [extracellular space] → ADP [cytosol] + H+ [cytosol] + Phosphate [cytosol] + Putrescine [cytosol]
   Genes: k141_51_16 or k141_84_9 or (k141_33_82 and k141_84_9)

107. Agmatine/putrescine antiporter (periplasm)
   Agmatine [periplasm] + Putrescine [cytosol] ⇌ Agmatine [cytosol] + Putrescine [periplasm]
   Genes: k141_40_6

108. Riboflavin transport in via proton symport
   H+ [extracellular space] + Riboflavin C17H20N4O6 [extracellular space] → H+ [cytosol] + Riboflavin C17H20N4O6 [cytosol]
   Genes: k141_15_73

109. L-Rhamnose transport (transport mechanism unknown - evidence from biolog data)
   L-Rhamnose [extracellular space] ⇌ L-Rhamnose [cytosol]

110. L-rhamnose transport (ATP-dependent)
   ATP [cytosol] + H2O [cytosol] + L-Rhamnose [extracellular space] → ADP [cytosol] + H+ [cytosol] + Phosphate [cytosol] + L-Rhamnose [cytosol]
   Genes: k141_26_111 and k141_26_114 and k141_26_71

111. Tripeptide transport
   ATP [cytosol] + H2O [cytosol] + Serine-glutamine-glycine tripeptide [extracellular space] → ADP [cytosol] + H+ [cytosol] + Phosphate [cytosol] + Serine-glutamine-glycine tripeptide [cytosol]
   Genes: k141_26_111 and k141_26_71 and k141_26_73

112. L-serine transport via ABC system (periplasm)
   ATP [cytosol] + H2O [cytosol] + L-Serine [periplasm] → ADP [cytosol] + H+ [cytosol] + Phosphate [cytosol] + L-Serine [cytosol]
   Genes: k141_71_11 and k141_71_12 and k141_71_13 and k141_71_14

113. L serine reversible transport via proton symport
   H+ [extracellular space] + L-Serine [extracellular space] → H+ [cytosol] + L-Serine [cytosol]
   Genes: k141_40_6

114. SKMt2
   H+ [extracellular space] + Shikimate [extracellular space] → H+ [cytosol] + Shikimate [cytosol]
   Genes: k141_33_177

115. Siderophore Mediated Iron Acquisition: Staphyloferrin A transport via ABC
   ATP [cytosol] + H2O [cytosol] + Iron bound extracellular staphyloferrin B [extracellular space] → ADP [cytosol] + Fe2+ [cytosol] + H+ [cytosol] + Phosphate [cytosol] + Staphyloferrin B [cytosol]
   Genes: k141_66_33

116. STFRNBt
   Staphyloferrin B [cytosol] → Staphyloferrin B [extracellular space]

117. Siderophore Mediated Iron Acquisition: Staphyloferrin B transport via ABC
   ATP [cytosol] + H2O [cytosol] + Iron bound extracellular staphyloferrin A [extracellular space] → ADP [cytosol] + Fe2+ [cytosol] + H+ [cytosol] + Phosphate [cytosol] + Staphyloferrin A [cytosol]
   Genes: k141_66_33

118. Siderophore Mediated Iron Acquisition: Staphyloferrin A export
   ATP [cytosol] + H2O [cytosol] + Staphyloferrin A [cytosol] → ADP [cytosol] + H+ [cytosol] + Phosphate [cytosol] + Staphyloferrin A [extracellular space]
   Genes: k141_66_33

119. Spermidine transport via ABC system, EC 3.6.3.31
   ATP [cytosol] + H2O [cytosol] + Spermidine [extracellular space] → ADP [cytosol] + H+ [cytosol] + Phosphate [cytosol] + Spermidine [cytosol]
   Genes: k141_33_82 or k141_51_16 or k141_84_9

120. Sucrose ABC transporter (periplasm)
   ATP [cytosol] + H2O [cytosol] + Sucrose [periplasm] → ADP [cytosol] + H+ [cytosol] + Phosphate [cytosol] + Sucrose [cytosol]
   Genes: k141_15_86 and k141_33_82 and k141_7_6

121. Sucrose transport via PEP:Pyr PTS
   Phosphoenolpyruvate [cytosol] + Sucrose [extracellular space] → Pyruvate [cytosol] + Sucrose 6-phosphate [cytosol]
   Genes: k141_33_70 or k141_71_103 or (k141_33_70 and k141_71_103)

122. Sulfate transport via ABC system, EC 3.6.3.25
   ATP [cytosol] + H2O [cytosol] + Sulfate [extracellular space] → ADP [cytosol] + H+ [cytosol] + Phosphate [cytosol] + Sulfate [cytosol]
   Genes: k141_28_179 or k141_84_9 or (k141_71_29 and k141_84_9)

123. Sulfur diffusion
   Sulfur [extracellular space] ⇌ Sulfur [cytosol]
   Genes: none (spontaneous)

124. Tartrate/succinate antiporter
   Succinate [cytosol] + L-tartrate [extracellular space] ⇌ Succinate [extracellular space] + L-tartrate [cytosol]

125. Taurine transport via ABC system, EC 3.6.3.36
   ATP [cytosol] + H2O [cytosol] + Taurine [extracellular space] → ADP [cytosol] + H+ [cytosol] + Phosphate [cytosol] + Taurine [cytosol]
   Genes: k141_45_9 or k141_65_32

126. Thiamine transport via ABC system
   ATP [cytosol] + H2O [cytosol] + Thiamin [extracellular space] → ADP [cytosol] + H+ [cytosol] + Phosphate [cytosol] + Thiamin [cytosol]
   Genes: k141_28_112

127. L threonine reversible transport via proton symport
   H+ [extracellular space] + L-Threonine [extracellular space] → H+ [cytosol] + L-Threonine [cytosol]
   Genes: k141_40_6

128. Trehalose  transport via ABC system
   ATP [cytosol] + H2O [cytosol] + Trehalose [extracellular space] → ADP [cytosol] + H+ [cytosol] + Phosphate [cytosol] + Trehalose [cytosol]
   Genes: k141_40_37 or (k141_33_83 and k141_7_6)

129. Trehalose transport via PEP:Pyr PTS, EC 2.7.1.69
   Phosphoenolpyruvate [cytosol] + Trehalose [extracellular space] → Pyruvate [cytosol] + Alpha,alpha'-Trehalose 6-phosphate [cytosol]
   Genes: k141_33_70

130. L tryptophan reversible transport via proton symport
   H+ [extracellular space] + L-Tryptophan [extracellular space] → H+ [cytosol] + L-Tryptophan [cytosol]
   Genes: k141_40_6

131. Thiosulfate transport via ABC system, EC 3.6.3.25
   ATP [cytosol] + H2O [cytosol] + Thiosulfate [extracellular space] → ADP [cytosol] + H+ [cytosol] + Phosphate [cytosol] + Thiosulfate [cytosol]
   Genes: k141_28_179

132. L tyrosine reversible transport via proton symport
   H+ [extracellular space] + L-Tyrosine [extracellular space] → H+ [cytosol] + L-Tyrosine [cytosol]
   Genes: k141_40_6

133. Urate permease
   H+ [extracellular space] + Urate [extracellular space] → H+ [cytosol] + Urate [cytosol]
   Genes: k141_66_43

134. Uracil transport in via proton symport
   H+ [extracellular space] + Uracil [extracellular space] → H+ [cytosol] + Uracil [cytosol]
   Genes: k141_66_22

135. L-valine transport via ABC system
   ATP [cytosol] + H2O [cytosol] + L-Valine [extracellular space] → ADP [cytosol] + H+ [cytosol] + Phosphate [cytosol] + L-Valine [cytosol]
   Genes: k141_15_105 or k141_15_51 or k141_29_34 or (k141_71_11 and k141_71_12 and k141_71_13 and k141_71_14)

136. L valine reversible transport via proton symport
   H+ [extracellular space] + L-Valine [extracellular space] → H+ [cytosol] + L-Valine [cytosol]
   Genes: k141_19_48 or k141_29_66 or k141_71_67 or (k141_71_67 and k141_71_68)

137. Xanthine transport in via proton symport
   H+ [extracellular space] + Xanthine [extracellular space] → H+ [cytosol] + Xanthine [cytosol]
   Genes: k141_66_43

138. Xylotriose ABC transport
   ATP [cytosol] + H2O [cytosol] + Xylotriose [extracellular space] → ADP [cytosol] + H+ [cytosol] + Phosphate [cytosol] + Xylotriose [cytosol]
   Genes: k141_66_48

139. Oligo-xylan ABC transport
   ATP [cytosol] + H2O [cytosol] + Xylan (4 backbone units, 1 glcur side chain) [extracellular space] → ADP [cytosol] + H+ [cytosol] + Phosphate [cytosol] + Xylan (4 backbone units, 1 glcur side chain) [cytosol]
   Genes: k141_66_48 or (k141_26_111 and k141_26_71 and k141_32_5)

140. Xylobiose ABC transport
   ATP [cytosol] + H2O [cytosol] + Xylobiose [extracellular space] → ADP [cytosol] + H+ [cytosol] + Phosphate [cytosol] + Xylobiose [cytosol]
   Genes: k141_66_48

141. D-xylose transport via ABC system
   ATP [cytosol] + H2O [cytosol] + D-Xylose [extracellular space] → ADP [cytosol] + H+ [cytosol] + Phosphate [cytosol] + D-Xylose [cytosol]
   Genes: k141_66_48 or (k141_15_64 and k141_71_41) or (k141_26_111 and k141_26_71 and k141_32_5)

142. D-xylose transport in via proton symport
   H+ [extracellular space] + D-Xylose [extracellular space] → H+ [cytosol] + D-Xylose [cytosol]
   Genes: k141_40_36 or k141_71_104

143. Facilitated diffusion
   Folate [extracellular space] → Folate [cytosol]
   Genes: k141_15_73

144. Acetoin transport via ABC system
   R Acetoin [extracellular space] + ATP [cytosol] + H2O [cytosol] → R Acetoin [cytosol] + ADP [cytosol] + H+ [cytosol] + Phosphate [cytosol]
   Genes: k141_16_9 or (k141_28_177 and k141_28_179 and k141_28_80)

145. Acetoin efflux  via ABC system
   R Acetoin [cytosol] + ATP [cytosol] + H2O [cytosol] → R Acetoin [extracellular space] + ADP [cytosol] + H+ [cytosol] + Phosphate [cytosol]
   Genes: k141_28_177 and k141_28_179 and k141_28_80

146. Cadminum transport out via antiport
   Cadmium [cytosol] + H+ [extracellular space] + Potassium [extracellular space] → Cadmium [extracellular space] + H+ [cytosol] + Potassium [cytosol]
   Genes: k141_26_143

147. Potassium transport via uniport (facilitated diffusion)
   Potassium [extracellular space] ⇌ Potassium [cytosol]
   Genes: k141_49_58

148. Ammonium transport out via K+ antiport
   Potassium [cytosol] + Ammonium [extracellular space] → Potassium [extracellular space] + Ammonium [cytosol]
   Genes: k141_33_94

149. Potassium ABC transporter, EC 3.6.3.10, 3.6.3.12
   ATP [cytosol] + H2O [cytosol] + Potassium [extracellular space] → ADP [cytosol] + H+ [cytosol] + Potassium [cytosol] + Phosphate [cytosol]
   Genes: k141_73_8 or k141_73_9 or (k141_73_8 and k141_73_9) or (k141_73_10 and k141_73_8 and k141_73_9)

150. Zinc transport out via antiport
   H+ [extracellular space] + Potassium [extracellular space] + Zinc [cytosol] → H+ [cytosol] + Potassium [cytosol] + Zinc [extracellular space]
   Genes: k141_26_143

151. Zinc transport via ABC system, EC 3.6.3.5
   ATP [cytosol] + H2O [cytosol] + Zinc [extracellular space] → ADP [cytosol] + H+ [cytosol] + Phosphate [cytosol] + Zinc [cytosol]
   Genes: k141_28_40 or k141_28_80 or k141_32_1 or k141_33_68 or k141_65_32

152. Cobalt (Co+2) transport via diffusion (extracellular to cytoplasm)
   Co2+ [cytosol] ⇌ Co2+ [extracellular space]
   Genes: k141_26_11

153. Cobalt transport via ABC system
   ATP [cytosol] + Co2+ [extracellular space] + H2O [cytosol] → ADP [cytosol] + Co2+ [cytosol] + H+ [cytosol] + Phosphate [cytosol]
   Genes: k141_15_73 or k141_28_112 or k141_65_36

154. Copper transport via ABC system, EC 3.6.3.4
   ATP [cytosol] + Copper [extracellular space] + H2O [cytosol] → ADP [cytosol] + Copper [cytosol] + H+ [cytosol] + Phosphate [cytosol]
   Genes: k141_33_68

155. Copper export via ATPase, EC 3.6.3.4
   ATP [cytosol] + Copper [cytosol] + H2O [cytosol] → ADP [cytosol] + Copper [extracellular space] + H+ [cytosol] + Phosphate [cytosol]
   Genes: k141_33_68

156. Magnesium transport via ABC system, EC 3.6.3.2
   ATP [cytosol] + H2O [cytosol] + Magnesium [extracellular space] → ADP [cytosol] + H+ [cytosol] + Magnesium [cytosol] + Phosphate [cytosol]
   Genes: k141_26_11

157. Magnesium transport in/out via permease (no H+)
   Magnesium [cytosol] ⇌ Magnesium [extracellular space]
   Genes: k141_26_11 or k141_46_43

158. Manganese transport via ABC system, EC 3.6.3.35
   ATP [cytosol] + H2O [cytosol] + Manganese [extracellular space] → ADP [cytosol] + H+ [cytosol] + Manganese [cytosol] + Phosphate [cytosol]
   Genes: k141_19_61 or k141_28_40 or k141_28_80

159. T0034b, EC 3.6.3.35
   ATP [cytosol] + H2O [cytosol] + Manganese [cytosol] → ADP [cytosol] + H+ [cytosol] + Manganese [extracellular space] + Phosphate [cytosol]
   Genes: k141_28_40

160. Manganese transport in via proton symport
   H+ [extracellular space] + Manganese [extracellular space] → H+ [cytosol] + Manganese [cytosol]
   Genes: k141_51_2

161. Mn2t
   2 H+ [extracellular space] + Manganese [cytosol] → 2 H+ [cytosol] + Manganese [extracellular space]
   Genes: k141_51_2

162. Molybdate transport via ABC system, EC 3.6.3.29
   ATP [cytosol] + H2O [cytosol] + Molybdate [extracellular space] → ADP [cytosol] + H+ [cytosol] + Molybdate [cytosol] + Phosphate [cytosol]
   Genes: k141_15_79

163. T06232b, EC 3.6.3.29
   ATP [cytosol] + H2O [cytosol] + Molybdate [cytosol] → ADP [cytosol] + H+ [cytosol] + Molybdate [extracellular space] + Phosphate [cytosol]
   Genes: k141_15_79

164. D-ribose transport via ABC system, EC 3.6.3.17
   ATP [cytosol] + H2O [cytosol] + D-Ribose [extracellular space] → ADP [cytosol] + H+ [cytosol] + Phosphate [cytosol] + D-Ribose [cytosol]
   Genes: (k141_15_65 and k141_71_42) or (k141_15_66 and k141_71_42) or (k141_33_83 and k141_40_37) or (k141_33_83 and k141_7_6) or (k141_15_63 and k141_15_64 and k141_15_66) or (k141_15_63 and k141_15_65 and k141_71_42) or (k141_15_63 and k141_15_66 and k141_71_42) or (k141_40_37 and k141_51_11 and k141_71_29 and k141_7_6)

165. D ribose transport out via ABC system
   ATP [cytosol] + H2O [cytosol] + D-Ribose [cytosol] → ADP [cytosol] + H+ [cytosol] + Phosphate [cytosol] + D-Ribose [extracellular space]
   Genes: k141_15_63 and k141_15_66 and k141_71_42

Genes: k141_33_70, k141_71_103, k141_16_9, k141_28_177, k141_28_179, k141_28_80, k141_40_6, k141_15_105, k141_15_51, k141_29_34, k141_71_11, k141_71_12, k141_71_13, k141_71_14, k141_51_11, k141_29_41, k141_29_46, k141_40_36, k141_71_104, k141_14_40, k141_15_73, k141_7_1, k141_20_4, k141_26_143, k141_26_71, k141_32_5, k141_66_67, k141_66_33, k141_71_59, k141_0_16, k141_14_58, k141_40_59, k141_26_11, k141_28_112, k141_65_36, k141_15_107, k141_33_68, k141_26_111, k141_26_73, k141_26_74, k141_66_78, k141_73_25, k141_15_79, k141_28_39, k141_32_1, k141_84_9, k141_33_113, k141_15_95, k141_71_47, k141_15_63, k141_71_96, k141_26_122, k141_28_19, k141_33_83, k141_40_37, k141_7_6, k141_71_29, k141_15_106, k141_29_33, k141_15_52, k141_15_108, k141_15_53, k141_62_8, k141_26_72, k141_29_50, k141_29_51, k141_45_9, k141_19_48, k141_71_67, k141_71_68, k141_26_81, k141_73_8, k141_73_9, k141_73_10, k141_49_58, k141_29_66, k141_70_13, k141_4_13, k141_0_17, k141_63_6, k141_0_18, k141_46_43, k141_19_61, k141_28_40, k141_51_2, k141_33_94, k141_26_113, k141_71_175, k141_63_5, k141_63_7, k141_63_8, k141_66_28, k141_51_16, k141_33_82, k141_15_65, k141_71_42, k141_15_66, k141_15_64, k141_26_114, k141_33_177, k141_15_86, k141_65_32, k141_66_43, k141_66_22, k141_66_48, k141_71_41

Subsystem: Transport